Aromatic Compound degradation in an organism or community that the file does not name
Subsystem of SRR9220540.asm1 (Gibbons-Lab/2021_microbiome_course_data), a genome-scale metabolic model of an organism or community that the file does not name. It holds 12 reactions and 9 genes.
The model file names no subsystems; reactions are grouped by the subsystem or pathway that their identifiers have in BiGG, VMH, KEGG or MetaCyc, so a group may be only a fragment of its pathway.

1. Benzyl alcohol dehydrogenase, EC 1.1.1.1, 1.1.1.21, 1.1.1.90
   Benzyl alcohol + NAD+ <-> Benzaldehyde + H+ + NADH  (cytosol)
   Genes: k141_1037_32
   KEGG R01487, R01763; MetaNetX MNXR96362

2. Benzaldehyde dehydrogenase, EC 1.2.1.28, 1.2.1.29
   Benzaldehyde + H2O + NAD+ <-> Benzoate + 2 H+ + NADH  (cytosol)
   Genes: k141_444_4
   Rhea 11840, 11841; KEGG R01419, R01486; MetaNetX MNXR96365

3. Benzoate CoA ligase, EC 6.2.1.25
   ATP + Benzoate + CoA + 4 H+ -> AMP + Benzoyl-CoA + Diphosphate  (cytosol)
   Genes: k141_2006_60
   Rhea 10132, 10133; KEGG R01422; MetaNetX MNXR96223

4. Succinyl:benzoate CoA transferase
   Benzoate + 4 H+ + Succinyl-CoA <-> Benzoyl-CoA + Succinate  (cytosol)
   Genes: k141_509_5
   MetaNetX MNXR104614

5. Benzylsuccinate CoA-transferase, EC 2.8.3.15
   Benzylsuccinate + Succinyl-CoA <-> Benzylsuccinyl-CoA + Succinate  (cytosol)
   Genes: k141_1170_5
   Rhea 16469, 16470; KEGG R05588; MetaNetX MNXR96368

6. Benzylsuccinyl-CoA dehydrogenase
   Benzylsuccinyl-CoA + FAD <-> FADH2 + E-Phenylitaconyl-CoA  (cytosol)
   Rhea 20876, 20877; MetaNetX MNXR96367

7. Phenylitaconyl-CoA hydratase, EC 4.2.1.-
   H2O + E-Phenylitaconyl-CoA <-> (Hydroxymethylphenyl)succinyl-CoA  (cytosol)
   Genes: k141_2274_75
   KEGG R05599; MetaNetX MNXR102822

8. 2-[hydroxy(phenyl)methyl]-succinyl-CoA dehydrogenase
   (Hydroxymethylphenyl)succinyl-CoA + NAD+ <-> H+ + NADH + O-Succinylbenzoyl-CoA  (cytosol)
   Genes: k141_444_120
   MetaNetX MNXR100668

9. Succinyl:4-hydroxybenzoate CoA transferase
   4-Hydroxybenzoate + Succinyl-CoA <-> 4 hydroxybenoyl CoA + Succinate  (cytosol)
   Genes: k141_509_5
   MetaNetX MNXR104615

10. Benzylsuccinate synthase, EC 4.1.99.11
   Fumarate + Toluene <-> Benzylsuccinate  (cytosol)
   Genes: k141_1333_56 and k141_53_55
   Rhea 10416, 10417; KEGG R05598; MetaNetX MNXR96369

11. 4-hydroxybenzaldehyde dehydrogenase, EC 1.2.1.28, 1.2.1.64
   4-Hydroxybenzaldehyde + H2O + NAD+ <-> 4-Hydroxybenzoate + 2 H+ + NADH  (cytosol)
   Genes: k141_444_4
   Rhea 20305, 20306; KEGG R01293; MetaNetX MNXR105209

12. 4-hydroxybenzoate--coenzyme A ligase, EC 6.2.1.27
   4-Hydroxybenzoate + ATP + CoA -> 4 hydroxybenoyl CoA + AMP + Diphosphate  (cytosol)
   Genes: k141_2006_60
   Rhea 23116, 23117; KEGG R01300; MetaNetX MNXR96224